One subsystem of AGORA2 Escherichia coli KTE224, a genome-scale metabolic model of Escherichia coli KTE224, version 2.01: 8 reactions and 13 genes.

1. 2-Dehydro-3-deoxy-L-arabinonate hydro-lyase, EC 4.2.1.43
   2-Dehydro-3-deoxy-L-pentonate → 2,5-Dioxopentanoate + Water  (cytosol)
   Genes: WP_000048190.1 or A17M_RS09525
   MetaNetX MNXR7131

2. L-ascorbate 6-phosphate lactonase, EC 3.1.1.-
   L-ascorbate-6-phosphate + Water → 3-keto-L-gulonate-6-phosphate + proton  (cytosol)
   Genes: A17M_RS20665
   MetaNetX MNXR68413

3. galactarate dehydratase, EC 4.2.1.42
   D-Galactarate → 5-Dehydro-4-deoxy-D-glucarate + Water  (cytosol)
   Genes: A17M_RS03730 or (A17M_RS00450 or WP_000699401.1 or WP_001226625.1 or A17M_RS09585)
   MetaNetX MNXR2498

4. 5-dehydro-4-deoxyglucarate aldolase, EC 4.1.2.20
   5-Dehydro-4-deoxy-D-glucarate → 2-Hydroxy-3-oxopropanoate + Pyruvate  (cytosol)
   Genes: A17M_RS03740
   MetaNetX MNXR2674

5. 2-dehydro-3-deoxyglucarate aldolase (EC 4.1.2.20)
   2-Hydroxy-3-oxopropanoate + Pyruvate ⇌ 2-Dehydro-3-deoxy-D-glucarate  (cytosol)
   Genes: A17M_RS03740
   MetaNetX MNXR6097

6. glucarate dehydratase, EC 4.2.1.40
   D-glucarate(2-) → 5-Dehydro-4-deoxy-D-glucarate + Water  (cytosol)
   Genes: A17M_RS06065 or WP_000211790.1 or WP_000098250.1
   MetaNetX MNXR2675

7. D-glucarate hydro-lyase, EC 4.2.1.40
   D-glucarate(2-) → 2-Dehydro-3-deoxy-D-glucarate + Water  (cytosol)
   Genes: WP_000211790.1 or A17M_RS06065 or WP_000098250.1
   MetaNetX MNXR17798

8. L-Gulono-1,4-lactone lactonohydrolase
   L-gulono-1,4-lactone + Water ⇌ L-gulonate + proton  (cytosol)
   Genes: WP_000635528.1

Subsystem: Ascorbate and aldarate metabolism